AGORA2 Pseudomonas stutzeri SLG510A3 8: Fructose and mannose metabolism
Organism: Pseudomonas stutzeri SLG510A3 8
7 reactions and 8 genes.
Reactions are grouped by the subsystem they have in other AGORA2 strains.

1. D-Fructose 1-Phosphate D-Glyceraldehyde-3-Phosphate-Lyase, EC 4.1.2.13
   D-Fructose 1-phosphate ⇌ Dihydroxyacetone phosphate + D-Glyceraldehyde  (cytoplasm)
   Genes: Pseudomonas_stutzeri_SLG510A3_8__.RAST.CDS.4074 or Pseudomonas_stutzeri_SLG510A3_8__.RAST.CDS.4073

2. Mannose-1-Phosphate Guanylyltransferase (GDP), EC 2.7.7.22
   GDP + H+ + D-Mannose 1-phosphate → GDP-alpha-D-mannose(2-) + phosphate  (cytoplasm)
   Genes: Pseudomonas_stutzeri_SLG510A3_8__.RAST.CDS.1156

3. D-mannitol dehydrogenase, EC 1.1.1.67, 1.1.1.11
   D-Mannitol + NAD+ ⇌ D-Fructose + H+ + NADH  (cytoplasm)
   Genes: Pseudomonas_stutzeri_SLG510A3_8__.RAST.CDS.2203

4. Hexokinase (D-Fructose:ATP), EC 2.7.1.1, 2.7.1.4
   ATP + D-Fructose → ADP + D-Fructose 6-phosphate + H+  (cytoplasm)
   Genes: Pseudomonas_stutzeri_SLG510A3_8__.RAST.CDS.2210 or Pseudomonas_stutzeri_SLG510A3_8__.RAST.CDS.2209

5. D-Fructose-6-phosphate D-erythrose-4-phosphate-lyase, EC 4.1.2.22
   D-Fructose 6-phosphate + phosphate → Acetyl phosphate + D-Erythrose 4-phosphate + H2O  (cytoplasm)
   Genes: Pseudomonas_stutzeri_SLG510A3_8__.RAST.CDS.1448

6. Mannose-6-Phosphate Isomerase, EC 5.3.1.8
   D-Mannose 6-phosphate ⇌ D-Fructose 6-phosphate  (cytoplasm)
   Genes: Pseudomonas_stutzeri_SLG510A3_8__.RAST.CDS.1156

7. Phosphomannomutase, EC 5.4.2.8
   D-Mannose 1-phosphate ⇌ D-Mannose 6-phosphate  (cytoplasm)
   Genes: Pseudomonas_stutzeri_SLG510A3_8__.RAST.CDS.528

Genes: Pseudomonas_stutzeri_SLG510A3_8__.RAST.CDS.1448, Pseudomonas_stutzeri_SLG510A3_8__.RAST.CDS.4074, Pseudomonas_stutzeri_SLG510A3_8__.RAST.CDS.4073, Pseudomonas_stutzeri_SLG510A3_8__.RAST.CDS.2210, Pseudomonas_stutzeri_SLG510A3_8__.RAST.CDS.2209, Pseudomonas_stutzeri_SLG510A3_8__.RAST.CDS.1156, Pseudomonas_stutzeri_SLG510A3_8__.RAST.CDS.2203, Pseudomonas_stutzeri_SLG510A3_8__.RAST.CDS.528